One subsystem of tscotoductus (SophiaSantos/DesignOptimizationMicrobialCommunities), a genome-scale metabolic model of an organism or community that the file does not name: 12 reactions.
The model file names no subsystems; reactions are grouped by the subsystem or pathway that their identifiers have in BiGG, VMH, KEGG or MetaCyc, so a group may be only a fragment of its pathway.

1. Folinic acid <=> 5,10-Methenyltetrahydrofolate + H2O
   Folinic acid <-> 5,10-Methenyltetrahydrofolate + H2O  (cytoplasmic)

2. 5,10-Methenyltetrahydrofolate + H2O <=> 10-Formyltetrahydrofolate + H+
   5,10-Methenyltetrahydrofolate + H2O <-> 10-Formyltetrahydrofolate + H+  (cytoplasmic)

3. Tetrahydrofolate + Formate + ATP <=> ADP + Orthophosphate + 10-Formyltetrahydrofolate
   Tetrahydrofolate + ATP + Formate <-> ADP + 10-Formyltetrahydrofolate + Orthophosphate  (cytoplasmic)

4. 5'-Phosphoribosylglycinamide + 5,10-Methenyltetrahydrofolate + H2O <=> 5'-Phosphoribosyl-N-formylglycinamide + Tetrahydrofolate
   5'-Phosphoribosylglycinamide + 5,10-Methenyltetrahydrofolate + H2O <-> Tetrahydrofolate + 5'-Phosphoribosyl-N-formylglycinamide  (cytoplasmic)

5. Tetrahydrofolate + 2 NADP+ <=> Folate + 2 NADPH + 2 H+
   2 NADP+ + Tetrahydrofolate <-> Folate + 2 NADPH + 2 H+  (cytoplasmic)

6. Dihydrofolate + NADP+ <=> Folate + NADPH + H+
   NADP+ + Dihydrofolate <-> Folate + NADPH + H+  (cytoplasmic)

7. Tetrahydrofolate + 2 NAD+ <=> Folate + 2 NADH + 2 H+
   Tetrahydrofolate + 2 NAD+ <-> Folate + 2 NADH + 2 H+  (cytoplasmic)

8. Tetrahydrofolate + NAD+ <=> Dihydrofolate + NADH + H+
   Tetrahydrofolate + NAD+ <-> Dihydrofolate + NADH + H+  (cytoplasmic)

9. 5,10-Methylenetetrahydrofolate + NADP+ <=> 5,10-Methenyltetrahydrofolate + NADPH
   5,10-Methylenetetrahydrofolate + NADP+ <-> NADPH + 5,10-Methenyltetrahydrofolate  (cytoplasmic)

10. Folinic acid + L-Glutamate => Tetrahydrofolate + N-Formyl-L-glutamate
   L-Glutamate + Folinic acid -> Tetrahydrofolate + N-Formyl-L-glutamate  (cytoplasmic)

11. 5-Methyltetrahydrofolate + NADP+ <=> 5,10-Methylenetetrahydrofolate + NADPH + H+
   NADP+ + 5-Methyltetrahydrofolate <-> 5,10-Methylenetetrahydrofolate + NADPH + H+  (cytoplasmic)

12. 5-Methyltetrahydrofolate + NAD+ <=> 5,10-Methylenetetrahydrofolate + NADH + H+
   5-Methyltetrahydrofolate + NAD+ <-> 5,10-Methylenetetrahydrofolate + NADH + H+  (cytoplasmic)

Subsystem: One carbon pool by folate